bin_19 (msysbio/microbetag): Glycine and Serine Metabolism
Organism: an organism or community that the file does not name
10 reactions and 9 genes.
The model file names no subsystems; reactions are grouped by the subsystem or pathway that their identifiers have in BiGG, VMH, KEGG or MetaCyc, so a group may be only a fragment of its pathway.

1. D-serine dehydrogenase
   NADP+ + D-Serine <=> 2-Aminomalonate semialdehyde + H+ + NADPH  (cytosol)
   Genes: c_000000000255_209050_209781__

2. L-serine dehydrogenase, EC 1.1.1.276
   NADP+ + L-Serine <=> 2-Aminomalonate semialdehyde + H+ + NADPH  (cytosol)
   Genes: c_000000000255_209050_209781__

3. Glycine hydroxymethyltransferase, reversible, EC 2.1.2.1
   L-Serine + 5,6,7,8-Tetrahydrofolate <=> Glycine + H2O + 5,10-Methylenetetrahydrofolate  (cytosol)
   Genes: c_000000002570_36832_38106__

4. Glycine C-acetyltransferase, EC 2.3.1.29, 2.3.1.37
   Acetyl-CoA + Glycine <=> L-2-Amino-3-oxobutanoate + CoA  (cytosol)
   Genes: c_000000000005_222104_223327__

5. Glycerate kinase, EC 2.7.1.165, 2.7.1.31
   ATP + (R)-Glycerate => D-Glycerate 2-phosphate + ADP + H+  (cytosol)
   Genes: c_000000000003_687923_689077__

6. Phosphoglycerate dehydrogenase, EC 1.1.1.95
   3-Phospho-D-glycerate + NAD+ => 3-Phosphohydroxypyruvate + H+ + NADH  (cytosol)
   Genes: c_000000000014_417463_419055__

7. Phosphoserine transaminase, EC 2.6.1.52
   3-Phosphohydroxypyruvate + L-Glutamate => 2-Oxoglutarate + O-Phospho-L-serine  (cytosol)
   Genes: c_000000000014_453252_454346__

8. Sarcosine oxidase, EC 1.5.3.1
   H2O + O2 + Sarcosine => Formaldehyde + Glycine + Hydrogen peroxide  (cytosol)
   Genes: c_000000000005_669408_670562__

9. L-serine deaminase, EC 4.3.1.15, 4.3.1.17, 4.3.1.19
   L-Serine => Ammonium + Pyruvate  (cytosol)
   Genes: c_000000000014_379002_380207__

10. L-threonine dehydrogenase, EC 1.1.1.103
   NAD+ + L-Threonine => L-2-Amino-3-oxobutanoate + H+ + NADH  (cytosol)
   Genes: c_000000000005_693511_694692__

Genes: c_000000000255_209050_209781__, c_000000002570_36832_38106__, c_000000000005_222104_223327__, c_000000000003_687923_689077__, c_000000000014_417463_419055__, c_000000000014_453252_454346__, c_000000000005_669408_670562__, c_000000000014_379002_380207__, c_000000000005_693511_694692__